2702.92 (emmamglass/bacterialvaginosis_interactions): Propanoate metabolism
Organism: Gardnerella vaginalis
5 reactions and 6 genes.
The model file names no subsystems; reactions are grouped by the subsystem or pathway that their identifiers have in BiGG, VMH, KEGG or MetaCyc, so a group may be only a fragment of its pathway.
The model names genes by KEGG entries, such as gvh:HMPREF9231_0845. These are probably homologs, not this organism's own genes.

1. 2-Hydroxybutyrate:NAD+ oxidoreductase (rxn00741_c), EC 1.1.1.27
   2-Hydroxybutyrate + NAD ⇌ 2-Oxobutyrate + NADH + H+  (cytosol)
   Genes: gvh:HMPREF9231_0845 or gvg:HMPREF0421_20527

2. 2-Oxobutanoate formate lyase (rxn35425_c), EC 2.3.1.-, 2.3.1.54
   CoA + 2-Oxobutyrate ⇌ Formate + Propionyl-CoA  (cytosol)
   Genes: gvg:HMPREF0421_20633

3. PTAALT-RXN (rxn28107_c), EC 2.3.1.-, 2.3.1.222, 2.3.1.8
   Propionyl-CoA + Phosphate ⇌ CoA + Propionyl phosphate  (cytosol)
   Genes: gvh:HMPREF9231_0975

4. ATP:propanoate phosphotransferase (rxn28091_c), EC 2.7.2.1, 2.7.2.15
   Propionate + ATP ⇌ Propionyl phosphate + ADP  (cytosol)
   Genes: gvg:HMPREF0421_20574

5. Propane-1,2-diol:NAD+ oxidoreductase (rxn01615_c), EC 1.1.1.77
   1,2-Propanediol + NAD ⇌ NADH + H+ + L-Lactaldehyde  (cytosol)
   Genes: gvh:HMPREF9231_0868

Genes: gvh:HMPREF9231_0845, gvg:HMPREF0421_20527, gvg:HMPREF0421_20574, gvh:HMPREF9231_0975, gvg:HMPREF0421_20633, gvh:HMPREF9231_0868